A KEGG organism pathway
Organism: Bacillus cereus 03BB102 (Prokaryotes > Bacteria > Bacilli > Bacillus)
Projected from a reference pathway through KEGG orthologs, so not all of it need apply to this organism.

Interactions and regulation (reference wiring, genes placed by orthology)
* Key: -> activation, -| inhibition, => induced expression, =| repressed expression, --- binding, -+- dissociation, ..> indirect effect, -/- lost interaction, ... state change.
* BCA_1536 [MMAB] -> Cob(II)alamin (binding/association)

Genes
* BCA_1536: putative ATP:cob(I)alamin adenosyltransferase [K00798; EC 2.5.1.17]
* metH (BCA_4363): 5-methyltetrahydrofolate--homocysteine methyltransferase [K00548; EC 2.1.1.13]

This pathway is Cobalamin transport and metabolism - Bacillus cereus 03BB102.
KEGG pathway bcx04980
Class: Organismal Systems > Digestive system
